EMBL GEMs Prevotella amnii DSM 23384 JCM 14753: Threonine and Lysine Metabolism
Organism: Prevotella amnii DSM 23384 JCM 14753
10 reactions and 6 genes.
The model file names no subsystems; reactions are grouped by the subsystem or pathway that their identifiers have in BiGG, VMH, KEGG or MetaCyc, so a group may be only a fragment of its pathway.

- L-Aspartate 4-semialdehyde + Nicotinamide adenine dinucleotide phosphate + Phosphate ⇌ 4-Phospho-L-aspartate + H+ + Nicotinamide adenine dinucleotide phosphate - reduced in the cytosol. Aspartate-semialdehyde dehydrogenase (EC 1.2.1.11), encoded by WP_019036280.1.
- L-Aspartate + ATP ⇌ 4-Phospho-L-aspartate + ADP in the cytosol. Aspartate kinase (EC 2.7.2.4), encoded by WP_019035776.1.
- L-Allo-threonine + Nicotinamide adenine dinucleotide phosphate ⇌ L-2-Amino-3-oxobutanoate + H+ + Nicotinamide adenine dinucleotide phosphate - reduced in the cytosol. L-allo-threonine dehydrogenase (EC 1.1.1.381), encoded by WP_019035909.1.
- L-Aspartate 4-semialdehyde + Pyruvate → 2,3-Dihydrodipicolinate + H+ + 2 H2O in the cytosol. Dihydrodipicolinate synthase, encoded by WP_019035651.1.
- 2,3-Dihydrodipicolinate + H+ + Nicotinamide adenine dinucleotide phosphate - reduced → Nicotinamide adenine dinucleotide phosphate + 2,3,4,5-Tetrahydrodipicolinate in the cytosol. Dihydrodipicolinate reductase (NADPH) (EC 1.3.1.26), encoded by WP_019036028.1.
- H2O + Succinyl-CoA + 2,3,4,5-Tetrahydrodipicolinate → Coenzyme A + N-Succinyl-2-L-amino-6-oxoheptanedioate in the cytosol. Tetrahydrodipicolinate succinylase (EC 2.3.1.117), no gene assigned.
- 2-Oxoglutarate + N-Succinyl-LL-2,6-diaminoheptanedioate ⇌ L-Glutamate + N-Succinyl-2-L-amino-6-oxoheptanedioate in the cytosol. Succinyldiaminopimelate transaminase (EC 2.6.1.17), no gene assigned.
- H2O + N-Succinyl-LL-2,6-diaminoheptanedioate → LL-2,6-Diaminoheptanedioate + Succinate in the cytosol. Succinyl-diaminopimelate desuccinylase (EC 3.5.1.18), no gene assigned.
- LL-2,6-Diaminoheptanedioate ⇌ Meso-2,6-Diaminoheptanedioate in the cytosol. Diaminopimelate epimerase (EC 5.1.1.7), no gene assigned.
- Meso-2,6-Diaminoheptanedioate + H+ → CO2 + L-Lysine in the cytosol. Diaminopimelate decarboxylase (EC 4.1.1.20), encoded by WP_008450995.1.